AGORA2 Escherichia coli MP021017 5: Fatty acid biosynthesis
Organism: Escherichia coli MP021017 5
3 reactions and 2 genes.

1. 3-Hydroxy-OPC4-CoA :NAD+ Oxidoreductase
   3-Hydroxy-OPC4-CoA + Nicotinamide adenine dinucleotide <=> 3-Oxo-OPC4-CoA + proton + Nicotinamide adenine dinucleotide - reduced  (cytosol)
   Genes: ECMP0210175_RS13300 or ECMP0210175_RS21660

2. 3-Hydroxy-OPC6-CoA:NAD+ Oxidoreductase
   3-Hydroxy-OPC6-CoA + Nicotinamide adenine dinucleotide <=> 3-Oxo-OPC6-CoA + proton + Nicotinamide adenine dinucleotide - reduced  (cytosol)
   Genes: ECMP0210175_RS13300 or ECMP0210175_RS21660

3. 3-Hydroxy-OPC8-CoA:NAD+ Oxidoreductase
   3-Hydroxy-OPC8-CoA + Nicotinamide adenine dinucleotide <=> 3-Oxo-OPC8-CoA + proton + Nicotinamide adenine dinucleotide - reduced  (cytosol)
   Genes: ECMP0210175_RS21660 or ECMP0210175_RS13300

Genes: ECMP0210175_RS13300, ECMP0210175_RS21660